Path2Models BMID000000140630: genome-scale metabolic model of Streptococcus pyogenes MGAS15252
Generated automatically from KEGG and MetaCyc with the SuBliMinaL Toolbox for the Path2Models project (PMID 24180668). The file also holds 630 placeholder transport steps without genes, one for each metabolite, which are not listed.

The model has 596 reactions, 1203 metabolites and 361 genes. Metabolites by compartment: intracellular 586, extracellular 584, biomass 33.
The model assigns no subsystems; reactions are grouped by the KEGG pathway of their KEGG reaction, so a group may be only a fragment of its pathway. Arrows are two-way because the pipeline did not curate directions.

Subsystems (reactions, genes):
- Purine metabolism: 77, 65
- Pyrimidine metabolism: 65, 48
- Fatty acid biosynthesis: 43, 12
- Glycolysis / Gluconeogenesis: 40, 29
- Pyruvate metabolism: 29, 30
- Amino sugar and nucleotide sugar metabolism: 24, 27
- Aminoacyl-tRNA biosynthesis: 24, 26
- One carbon pool by folate: 21, 11
- Alanine, aspartate and glutamate metabolism: 19, 14
- Folate biosynthesis: 19, 8
- Carbon fixation in photosynthetic organisms: 17, 12
- Pentose phosphate pathway: 17, 15
- Galactose metabolism: 17, 24
- Arginine and proline metabolism: 17, 12
- Peptidoglycan biosynthesis: 17, 15
- Starch and sucrose metabolism: 16, 15
- Fructose and mannose metabolism: 15, 17
- Citrate cycle (TCA cycle): 15, 13
- Methane metabolism: 14, 18
- Carbon fixation pathways in prokaryotes: 14, 29
- Glycerophospholipid metabolism: 13, 9
- Valine, leucine and isoleucine degradation: 12, 10
- Butanoate metabolism: 12, 16
- Terpenoid backbone biosynthesis: 12, 11
- Pantothenate and CoA biosynthesis: 12, 9
- Phenylalanine, tyrosine and tryptophan biosynthesis: 12, 10
- Nicotinate and nicotinamide metabolism: 12, 8
- Glycerolipid metabolism: 11, 9
- Cysteine and methionine metabolism: 9, 10
- Reactions with no subsystem: 8, 14
- Biotin metabolism: 8, 5
- Glycine, serine and threonine metabolism: 7, 8
- Glyoxylate and dicarboxylate metabolism: 7, 10
- Propanoate metabolism: 7, 14
- Valine, leucine and isoleucine biosynthesis: 7, 2
- Streptomycin biosynthesis: 7, 7
- Pentose and glucuronate interconversions: 6, 8
- Ascorbate and aldarate metabolism: 6, 12
- Biosynthesis of unsaturated fatty acids: 6, 6
- Vitamin B6 metabolism: 6, 2
- Histidine metabolism: 5, 5
- Selenocompound metabolism: 5, 4
- Glutathione metabolism: 5, 4
- Thiamine metabolism: 5, 5
- Inositol phosphate metabolism: 4, 2
- Fatty acid degradation: 4, 6
- Nitrogen metabolism: 4, 3
- D-Glutamine and D-glutamate metabolism: 4, 4
- Polyketide sugar unit biosynthesis: 4, 4
- Aminobenzoate degradation: 4, 5
- Riboflavin metabolism: 4, 2
- Synthesis and degradation of ketone bodies: 3, 5
- Benzoate degradation: 3, 5
- Cyanoamino acid metabolism: 3, 3
- Tyrosine metabolism: 3, 3
- Glucosinolate biosynthesis: 3, 2
- Taurine and hypotaurine metabolism: 3, 3
- D-Alanine metabolism: 3, 4
- Porphyrin and chlorophyll metabolism: 3, 2
- Fatty acid elongation: 2, 4
- Tryptophan metabolism: 2, 4
- Sulfur metabolism: 2, 2
- Lysine biosynthesis: 2, 2
- Dioxin degradation: 2, 2
- Phenylalanine metabolism: 2, 2
- Xylene degradation: 2, 2
- Arachidonic acid metabolism: 2, 1
- Chloroalkane and chloroalkene degradation: 2, 2
- Naphthalene degradation: 2, 2
- Styrene degradation: 2, 1
- Lipoic acid metabolism: 2, 2
- Retinol metabolism: 2, 1
- Glycosaminoglycan degradation: 2, 1
- Lysine degradation: 1, 3
- Butirosin and neomycin biosynthesis: 1, 1
- Biosynthesis of vancomycin group antibiotics: 1, 1
- Tetracycline biosynthesis: 1, 4
- Aflatoxin biosynthesis: 1, 4
- Zeatin biosynthesis: 1, 1
- Biosynthesis of ansamycins: 1, 1
- Phosphonate and phosphinate metabolism: 1, 1

Biomass reaction BIOMASS_REACTION: glycine + L-tyrosine zwitterion + L-aspartate(1-) + L-lysinium(1+) + L-threonine zwitterion + L-isoleucine zwitterion + L-leucine zwitterion + L-valine zwitterion + L-argininium(1+) + L-asparagine zwitterion + glutamate(1-) + L-glutamine zwitterion + L-proline + L-histidine zwitterion + L-alanine zwitterion + L-serine + L-cysteine zwitterion + L-methionine zwitterion + L-phenylalanine + L-tryptophan zwitterion + AMP + GMP(3-) + CMP + UMP(2-) + dAMP + dGMP(2-) + dCMP(2-) + dTMP + glycogen + ATP => ADP + phosphate + biomass